AGORA2 Klebsiella pneumoniae UHKPC24: CoA synthesis
Organism: Klebsiella pneumoniae UHKPC24
13 reactions and 20 genes.
Reactions are grouped by the subsystem they have in other AGORA2 strains.

1. ATP:Pantothenate 4-Phosphotransferase, EC 2.7.1.33
   ATP + pantetheine <-> ADP + H+ + Pantetheine 4-phosphate  (cytoplasm)
   Genes: HK35_RS11190
   MetaNetX MNXR5843

2. Phosphopantetheine Adenylyltransferase (Ec 2.7.7.3)
   ATP + H+ + Pantetheine 4-phosphate -> Dephospho-CoA + Diphosphate  (cytoplasm)
   Genes: HK35_RS09860 or WP_002922501.1
   MetaNetX MNXR4514

3. Dephospho Coenzyme A Kinase, EC 2.7.1.24
   ATP + Dephospho-CoA -> ADP + CoA + H+  (cytoplasm)
   Genes: WP_002888649.1 or HK35_RS13095
   Rhea 18248; KEGG R00130; MetaNetX MNXR97762

4. 2 dehydropantoate formaldehyde lyase 3 methyl 2 oxobutanoate forming
   2-Dehydropantoate <-> 3-methyl-2-oxobutanoate + formaldehyde  (cytoplasm)
   Genes: HK35_RS22150
   MetaNetX MNXR7147

5. 3-methyl-2-oxobutanoate hydroxymethyltransferase, EC 2.1.2.11
   3-methyl-2-oxobutanoate + H2O + 5,10-Methylenetetrahydrofolate -> 2-Dehydropantoate + 5,6,7,8-Tetrahydrofolate  (cytoplasm)
   Genes: HK35_RS20600 or WP_002888841.1 or HK35_RS22150
   MetaNetX MNXR3626

6. 2 dehydropantoate 2 reductase, EC 1.1.1.169
   2-Dehydropantoate + H+ + NADPH <-> NADP+ + (R)-Pantoate  (cytoplasm)
   Genes: HK35_RS21945 or WP_002883178.1 or HK35_RS03595 or WP_002891462.1 or WP_004151586.1 or HK35_RS19210 or HK35_RS03595 or WP_002891462.1 or WP_004151586.1 or HK35_RS19210
   MetaNetX MNXR1788

7. pantothenate synthase, EC 6.3.2.1
   beta-alanine + ATP + (R)-Pantoate -> AMP + H+ + (R)-Pantothenate + Diphosphate  (cytoplasm)
   Genes: HK35_RS20595 or WP_002888835.1
   MetaNetX MNXR4088

8. Pantothenate Kinase, EC 2.7.1.33
   ATP + (R)-Pantothenate -> D-4-Phosphopantothenate + ADP + H+  (cytoplasm)
   Genes: HK35_RS11190 or HK35_RS11190
   Rhea 16376; KEGG R03018; MetaNetX MNXR103050

9. Phosphopantothenate-Cysteine Ligase, EC 6.3.2.-, 6.3.2.5
   D-4-Phosphopantothenate + ATP + L-cysteine -> N-((R)-4-Phosphopantothenoyl)-L-cysteine + AMP + H+ + Diphosphate  (cytoplasm)
   Genes: HK35_RS09885
   Rhea 25159; KEGG R04230; MetaNetX MNXR103120

10. Phosphopantothenoylcysteine Decarboxylase, EC 4.1.1.36
   N-((R)-4-Phosphopantothenoyl)-L-cysteine + H+ -> CO2 + Pantetheine 4-phosphate  (cytoplasm)
   Genes: (HK35_RS09885 or WP_002922591.1) and HK35_RS09885
   Rhea 16796; KEGG R03269; MetaNetX MNXR103098

11. (R)-4-Phosphopantothenate:L-Cysteine Ligase Ec:6.3.2.5
   D-4-Phosphopantothenate + CTP + L-cysteine -> N-((R)-4-Phosphopantothenoyl)-L-cysteine + CMP + H+ + Diphosphate  (cytoplasm)
   Genes: HK35_RS09885
   MetaNetX MNXR4400

12. acyl-carrier protein synthase, EC 2.7.8.7
   apoprotein + CoA -> acyl carrier protein + H+ + adenosine 3,5-bismonophosphate(4-)  (cytoplasm)
   Genes: HK35_RS22275
   MetaNetX MNXR81542

13. [acyl-carrier-protein] phosphodiesterase, EC 3.1.4.14
   acyl carrier protein + H2O -> apoprotein + H+ + Pantetheine 4-phosphate  (cytoplasm)
   Genes: HK35_RS19090
   MetaNetX MNXR81549

Genes: HK35_RS22150, HK35_RS22275, HK35_RS19090, WP_002888649.1, HK35_RS13095, HK35_RS21945, WP_002883178.1, HK35_RS03595, WP_002891462.1, WP_004151586.1, HK35_RS19210, HK35_RS20600, WP_002888841.1, HK35_RS20595, WP_002888835.1, HK35_RS11190, HK35_RS09885, WP_002922591.1, HK35_RS09860, WP_002922501.1